Lactobacillus plantarum strain Lp820 (Tjmoutinho/Lactobacillus): Alanine, aspartate and glutamate metabolism
Organism: Lactiplantibacillus plantarum
14 reactions and 19 genes.
The model file names no subsystems; reactions are grouped by the subsystem or pathway that their identifiers have in BiGG, VMH, KEGG or MetaCyc, so a group may be only a fragment of its pathway.

reaction | equation | compartment | EC | gene rule | PMID
Succinate-semialdehyde:NADP+ oxidoreductase | H2O + NADP + 4-Oxobutanoate → NADPH + Succinate + 2 H+ | cytosol | 1.2.1.16, 1.2.1.79 | 1590_._585_._peg_._1955 | -
N-Acetyl-L-aspartate amidohydrolase | H2O + N-Acetyl-L-aspartate ⇌ Acetate + L-Aspartate | cytosol | 3.5.1.15 | 1590_._585_._peg_._1547 | -
L-aspartate:L-glutamine amido-ligase (AMP-forming) | H2O + ATP + L-Aspartate + L-Glutamine → PPi + AMP + L-Glutamate + 2 H+ + L-Asparagine | cytosol | 6.3.5.4 | 1590_._585_._peg_._2614 | -
L-Glutamate:ammonia ligase (ADP-forming) | ATP + NH3 + L-Glutamate → ADP + Phosphate + L-Glutamine + H+ | cytosol | 6.3.1.2 | 1590_._585_._peg_._3133 | -
L-Glutamate:NADP+ oxidoreductase (deaminating) | H2O + NADP + L-Glutamate ⇌ NADPH + NH3 + 2-Oxoglutarate + H+ | cytosol | 1.4.1.3, 1.4.1.4 | 1590_._585_._peg_._2774 | -
L-Aspartate:2-oxoglutarate aminotransferase | 2-Oxoglutarate + L-Aspartate ⇌ L-Glutamate + Oxaloacetate | cytosol | 2.6.1.1 | 1590_._585_._peg_._1602 or 1590_._585_._peg_._1603 or 1590_._585_._peg_._2513 or 1590_._585_._peg_._2827 or 1590_._585_._peg_._2971 or 1590_._585_._peg_._2973 or 1590_._585_._peg_._783 | -
L-glutamate 1-carboxy-lyase (4-aminobutanoate-forming) | L-Glutamate + H+ → CO2 + GABA | cytosol | 4.1.1.15 | 1590_._585_._peg_._79 | -
L-Asparagine amidohydrolase | H2O + L-Asparagine → NH3 + L-Aspartate | cytosol | 3.5.1.1, 3.5.1.38 | 1590_._585_._peg_._1647 | -
L-Aspartate:ammonia ligase (AMP-forming) | ATP + NH3 + L-Aspartate → PPi + AMP + 2 H+ + L-Asparagine | cytosol | 6.3.1.1, 6.3.5.4 | 1590_._585_._peg_._2593 | -
L-Citrulline:L-aspartate ligase (AMP-forming) | ATP + L-Aspartate + Citrulline ⇌ PPi + AMP + 2 H+ + L-Argininosuccinate | cytosol | 6.3.4.5 | 1590_._585_._peg_._2425 | -
2-(Nomega-L-arginino)succinate arginine-lyase (fumarate-forming) | L-Argininosuccinate ⇌ L-Arginine + Fumarate | cytosol | 4.3.2.1 | 1590_._585_._peg_._2426 | -
L-Aspartate ammonia-lyase | L-Aspartate ⇌ NH3 + Fumarate | cytosol | 3.5.1.38, 4.3.1.1 | 1590_._585_._peg_._1732 | -
Succinate-semialdehyde:NAD+ oxidoreductase | H2O + NAD + 4-Oxobutanoate → NADH + Succinate + 2 H+ | cytosol | 1.2.1.16, 1.2.1.24 | 1590_._585_._peg_._1955 | -
Carbon-dioxide:ammonia ligase (ADP-forming,carbamate-phosphorylating) | H2O + 2 ATP + CO2 + NH3 ⇌ 2 ADP + Phosphate + 3 H+ + Carbamoylphosphate | cytosol | 6.3.4.16, 6.3.4.16- | 1590_._585_._peg_._685 | -

Genes: 1590_._585_._peg_._1955, 1590_._585_._peg_._2614, 1590_._585_._peg_._2426, 1590_._585_._peg_._1547, 1590_._585_._peg_._2593, 1590_._585_._peg_._3133, 1590_._585_._peg_._685, 1590_._585_._peg_._2774, 1590_._585_._peg_._1602, 1590_._585_._peg_._1603, 1590_._585_._peg_._2513, 1590_._585_._peg_._2827, 1590_._585_._peg_._2971, 1590_._585_._peg_._2973, 1590_._585_._peg_._783, 1590_._585_._peg_._79, 1590_._585_._peg_._2425, 1590_._585_._peg_._1647, 1590_._585_._peg_._1732